Lactobacillus rhamnosus strain Lrh26 (Tjmoutinho/Lactobacillus): Purine metabolism
Organism: Lacticaseibacillus rhamnosus
52 reactions and 39 genes.
The model file names no subsystems; reactions are grouped by the subsystem or pathway that their identifiers have in BiGG, VMH, KEGG or MetaCyc, so a group may be only a fragment of its pathway.

reaction | equation | compartment | EC | gene rule | PMID
rxn00062_c: ATP phosphohydrolase (protein-secreting) | H2O + ATP → ADP + Phosphate + H+ | cytosol | 3.6.1.15, 3.6.1.3, 3.6.1.5 | 47715_._142_._peg_._2041 or 47715_._142_._peg_._2310 | -
rxn00242_c: guanosine-3',5'-bis(diphosphate) 3'-diphosphohydrolase | H2O + Guanosine 3',5'-bis(diphosphate) → PPi + GDP | cytosol | 3.1.7.2 | 47715_._142_._peg_._1806 | -
rxn00097_c: ATP:AMP phosphotransferase | ATP + AMP + H+ ⇌ 2 ADP | cytosol | 2.7.4.3 | 47715_._142_._peg_._2187 | -
rxn05234_c: 2'-Deoxyguanosine 5'-triphosphate:oxydized-thioredoxin 2'-oxidoreductase | GTP + trdrd → H2O + dGTP + trdox | cytosol | 1.17.4.2 | 47715_._142_._peg_._132 | -
rxn01353_c: ATP:dGDP phosphotransferase | ATP + dGDP ⇌ ADP + dGTP | cytosol | 2.7.4.6 | 47715_._142_._peg_._2967 | -
rxn01444_c: ATP:deoxyguanosine 5'-phosphotransferase | ATP + Deoxyguanosine ⇌ ADP + H+ + dGMP | cytosol | 2.7.1.113 | (47715_._142_._peg_._2022 and 47715_._142_._peg_._2022) or 47715_._142_._peg_._2022 | -
rxn01509_c: ATP:(d)GMP phosphotransferase | ATP + H+ + dGMP ⇌ ADP + dGDP | cytosol | 2.7.4.12, 2.7.4.8 | 47715_._142_._peg_._1012 or 47715_._142_._peg_._1012 | -
rxn00790_c: 5-phosphoribosylamine:diphosphate phospho-alpha-D-ribosyltransferase (glutamate-amidating) | H2O + L-Glutamine + PRPP → PPi + L-Glutamate + H+ + 5-Phosphoribosylamine | cytosol | 2.4.2.14 | 47715_._142_._peg_._1450 or 47715_._142_._peg_._183 | -
rxn02895_c: 5-Phospho-D-ribosylamine:glycine ligase (ADP-forming) | ATP + Glycine + 5-Phosphoribosylamine → ADP + Phosphate + H+ + GAR | cytosol | 6.3.4.13 | 47715_._142_._peg_._1446 | -
rxn03004_c: 10-Formyltetrahydrofolate:5'-phosphoribosylglycinamide formyltransferase | 10-Formyltetrahydrofolate + GAR ⇌ H+ + Tetrahydrofolate + N-Formyl-GAR | cytosol | 2.1.2.2 | 47715_._142_._peg_._1448 or 47715_._142_._peg_._1448 | -
rxn03137_c: 10-Formyltetrahydrofolate:5'-phosphoribosyl-5-amino-4-imidazolecarboxamide formyltransferase | 10-Formyltetrahydrofolate + AICAR ⇌ Tetrahydrofolate + FAICAR | cytosol | 2.1.2.3 | 47715_._142_._peg_._1447 and 47715_._142_._peg_._1447 | -
rxn00832_c: IMP 1,2-hydrolase (decyclizing) | H2O + IMP ⇌ FAICAR | cytosol | 2.1.2.3, 3.5.4.10 | 47715_._142_._peg_._1447 and 47715_._142_._peg_._1447 | -
rxn03084_c: 5'-Phosphoribosylformylglycinamide:L-glutamine amido-ligase (ADP-forming) | H2O + ATP + L-Glutamine + N-Formyl-GAR → ADP + Phosphate + L-Glutamate + H+ + 5'-Phosphoribosylformylglycinamidine | cytosol | 6.3.5.3 | 47715_._142_._peg_._1451 and 47715_._142_._peg_._1452 and 47715_._142_._peg_._1453 | -
rxn02937_c: 2-(Formamido)-N1-(5-phosphoribosyl)acetamidine cyclo-ligase (ADP-forming) | ATP + 5'-Phosphoribosylformylglycinamidine ⇌ ADP + Phosphate + H+ + AIR | cytosol | 6.3.3.1 | 47715_._142_._peg_._1449 or 47715_._142_._peg_._1449 | -
rxn00237_c: ATP:GDP phosphotransferase | ATP + GDP ⇌ ADP + GTP | cytosol | 2.7.4.6 | 47715_._142_._peg_._2967 | -
rxn01548_c: guanosine:phosphate alpha-D-ribosyltransferase | Phosphate + Guanosine ⇌ Guanine + Ribose 1-phosphate | cytosol | 2.4.2.1, 2.4.2.15 | 47715_._142_._peg_._1954 | -
rxn00915_c: GMP:diphosphate 5-phospho-alpha-D-ribosyltransferase | PRPP + Guanine → PPi + H+ + GMP | cytosol | 2.4.2.22, 2.4.2.7, 2.4.2.8 | 47715_._142_._peg_._2426 | -
rxn00837_c: inosine-5'-phosphate:NADP+ oxidoreductase (aminating) | NADPH + 2 H+ + GMP → NADP + NH3 + IMP | cytosol | 1.6.6.8, 1.7.1.7 | 47715_._142_._peg_._1193 | -
rxn00838_c: IMP:L-aspartate ligase (GDP-forming) | GTP + L-Aspartate + IMP → Phosphate + GDP + 2 H+ + Adenylosuccinate | cytosol | 6.3.4.4 | 47715_._142_._peg_._141 | -
rxn00800_c: N6-(1,2-dicarboxyethyl)AMP AMP-lyase (fumarate-forming) | Adenylosuccinate ⇌ AMP + Fumarate | cytosol | 4.3.2.2 | 47715_._142_._peg_._1688 or 47715_._142_._peg_._1688 | -
rxn03136_c: 1-(5'-Phosphoribosyl)-5-amino-4-(N-succinocarboxamide)-imidazole AMP-lyase | SAICAR ⇌ H+ + Fumarate + AICAR | cytosol | 4.3.2.2 | 47715_._142_._peg_._1688 or 47715_._142_._peg_._1688 | -
rxn00834_c: IMP:NAD+ oxidoreductase | H2O + NAD + IMP ⇌ NADH + H+ + XMP | cytosol | 1.1.1.205 | 47715_._142_._peg_._28 | -
rxn00239_c: ATP:GMP phosphotransferase | ATP + H+ + GMP ⇌ ADP + GDP | cytosol | 2.7.4.8 | 47715_._142_._peg_._1012 or 47715_._142_._peg_._1012 | -
rxn01446_c: Deoxyguanosine:orthophosphate ribosyltransferase | Phosphate + Deoxyguanosine ⇌ Guanine + deoxyribose-1-phosphate | cytosol | 2.4.2.1, 2.4.2.4 | 47715_._142_._peg_._1954 | -
rxn01225_c: Guanine aminohydrolase | H2O + H+ + Guanine → NH3 + XAN | cytosol | 3.5.4.3 | 47715_._142_._peg_._1674 or 47715_._142_._peg_._798 | -
rxn01544_c: XMP:pyrophosphate phosphoribosyltransferase | PRPP + XAN → PPi + H+ + XMP | cytosol | 2.4.2.22, 2.4.2.8 | 47715_._142_._peg_._2426 or 47715_._142_._peg_._1691 | -
rxn01649_c: Xanthosine:orthophosphate ribosyltransferase | Phosphate + Xanthosine ⇌ XAN + Ribose 1-phosphate | cytosol | 2.4.2.-, 2.4.2.1 | 47715_._142_._peg_._1954 | -
rxn01358_c: inosine:phosphate alpha-D-ribosyltransferase | Phosphate + Inosine ⇌ HYXN + Ribose 1-phosphate | cytosol | 2.4.2.1, 2.4.2.15 | 47715_._142_._peg_._1954 | -
rxn00836_c: IMP:diphosphate phospho-D-ribosyltransferase | PRPP + HYXN → PPi + H+ + IMP | cytosol | 2.4.2.8 | 47715_._142_._peg_._2426 | -
rxn01985_c: Deoxyinosine:orthophosphate ribosyltransferase | Phosphate + Deoxyinosine ⇌ HYXN + deoxyribose-1-phosphate | cytosol | 2.4.2.1, 2.4.2.4 | 47715_._142_._peg_._1954 | -
rxn01859_c: Deoxyadenosine:orthophosphate ribosyltransferase | Phosphate + Deoxyadenosine ⇌ Adenine + deoxyribose-1-phosphate | cytosol | 2.4.2.1 | 47715_._142_._peg_._1954 | -
rxn00139_c: AMP:diphosphate phospho-D-ribosyltransferase | PRPP + Adenine → PPi + AMP + H+ | cytosol | 2.4.2.7, 2.4.2.8 | 47715_._142_._peg_._2882 | -
rxn01138_c: Adenosine:phosphate alpha-D-ribosyltransferase | Phosphate + Adenosine ⇌ Adenine + Ribose 1-phosphate | cytosol | 2.4.2.1 | 47715_._142_._peg_._1954 | -
rxn06205_c: urate-3-ribonucleoside:phosphate D-ribosyltransferase | Phosphate + Urate-3-ribonucleoside ⇌ Urate + Ribose 1-phosphate | cytosol | 2.4.2.16 | 47715_._142_._peg_._797 | -
rxn03147_c: 1-(5-Phosphoribosyl)-5-amino-4-carboxyimidazole:L-aspartate ligase (ADP-forming) | ATP + L-Aspartate + 5'-Phosphoribosyl-4-carboxy-5-aminoimidazole → ADP + Phosphate + H+ + SAICAR | cytosol | 6.3.2.6 | 47715_._142_._peg_._1454 or 47715_._142_._peg_._1449 | -
rxn00515_c: ATP:IDP phosphotransferase | ATP + IDP ⇌ ADP + ITP | cytosol | 2.7.4.6 | 47715_._142_._peg_._2967 | -
rxn00775_c: ADPribose ribophosphohydrolase | H2O + ADPribose → AMP + 2 H+ + ribose-5-phosphate | cytosol | 3.6.1.-, 3.6.1.13, 3.6.1.21 | 47715_._142_._peg_._3045 or 47715_._142_._peg_._563 | -
rxn01508_c: ATP:deoxyadenosine 5'-phosphotransferase | ATP + Deoxyadenosine ⇌ ADP + H+ + dAMP | cytosol | 2.7.1.76 | 47715_._142_._peg_._2022 and 47715_._142_._peg_._2022 | -
rxn01127_c: ATP:dAMP phosphotransferase | ATP + H+ + dAMP ⇌ ADP + dADP | cytosol | 2.7.4.11, 2.7.4.3 | 47715_._142_._peg_._2187 | -
rxn00839_c: ATP:dADP phosphotransferase | ATP + dADP ⇌ ADP + dATP | cytosol | 2.7.4.6 | 47715_._142_._peg_._2967 | -
rxn05231_c: 2'-Deoxyadenosine 5'-diphosphate:oxidized-thioredoxin 2'-oxidoreductase | ADP + trdrd → H2O + dADP + trdox | cytosol | 1.17.4.1 | 47715_._142_._peg_._2586 and 47715_._142_._peg_._2916 and 47715_._142_._peg_._2917 | -
rxn00303_c: ATP:GTP 3'-diphosphotransferase | ATP + GTP ⇌ AMP + 2 H+ + Guanosine 5'-triphosphate,3'-diphosphate | cytosol | 2.7.6.5 | 47715_._142_._peg_._1806 or 47715_._142_._peg_._1202 | -
rxn00065_c: ATP diphosphate-lyase (cyclizing; 3',5'-cyclic-AMP-forming) | ATP → PPi + H+ + cAMP | cytosol | 4.6.1.1 | 47715_._142_._peg_._1203 or 47715_._142_._peg_._1203 | -
rxn02521_c: 2',3'-Cyclic AMP 3'-nucleotidohydrolase | H2O + 2',3'-Cyclic AMP → H+ + 3'-AMP | cytosol | 3.1.4.16 | 47715_._142_._peg_._648 | -
rxn03483_c: 2',3'-Cyclic GMP 3'-nucleotidohydrolase | H2O + 2',3'-Cyclic GMP → H+ + Gp | cytosol | 3.1.4.16 | 47715_._142_._peg_._648 | -
rxn00134_c: ATP:adenosine 5'-phosphotransferase | ATP + Adenosine ⇌ ADP + AMP + H+ | cytosol | 2.7.1.20, 2.7.1.74 | 47715_._142_._peg_._1397 | -
rxn05233_c: 2'-Deoxyguanosine 5'-diphosphate:oxidized-thioredoxin 2'-oxidoreductase | GDP + trdrd → H2O + dGDP + trdox | cytosol | 1.17.4.1 | 47715_._142_._peg_._2586 and 47715_._142_._peg_._2916 and 47715_._142_._peg_._2917 | -
rxn04453_c: 5-Hydroxyisourate amidohydrolase | H2O + 5-Hydroxyisourate → H+ + 5-Hydroxy-2-oxo-4-ureido-2,5-dihydro-1H-imidazole-5-carboxylate | cytosol | 3.5.2.17 | 47715_._142_._peg_._3031 | -
rxn04457_c: rxn04457 | 5-Hydroxy-2-oxo-4-ureido-2,5-dihydro-1H-imidazole-5-carboxylate → CO2 + (R)-Allantoin | cytosol | - | - | -
rxn01858_c: Deoxyadenosine aminohydrolase | H2O + H+ + Deoxyadenosine → NH3 + Deoxyinosine | cytosol | 3.5.4.4 | 47715_._142_._peg_._798 | -
rxn01137_c: Adenosine aminohydrolase | H2O + H+ + Adenosine → NH3 + Inosine | cytosol | 3.5.4.4 | 47715_._142_._peg_._798 | -
rxn05232_c: 2'-Deoxyadenosine 5'-triphosphate:oxydized-thioredoxin 2'-oxidoreductase | ATP + trdrd → H2O + dATP + trdox | cytosol | 1.17.4.2 | 47715_._142_._peg_._132 | -

Genes: 47715_._142_._peg_._2426, 47715_._142_._peg_._2041, 47715_._142_._peg_._2310, 47715_._142_._peg_._1954, 47715_._142_._peg_._1688, 47715_._142_._peg_._1806, 47715_._142_._peg_._1193, 47715_._142_._peg_._2187, 47715_._142_._peg_._132, 47715_._142_._peg_._2022, 47715_._142_._peg_._2882, 47715_._142_._peg_._1450, 47715_._142_._peg_._183, 47715_._142_._peg_._2967, 47715_._142_._peg_._141, 47715_._142_._peg_._1012, 47715_._142_._peg_._1454, 47715_._142_._peg_._1449, 47715_._142_._peg_._1691, 47715_._142_._peg_._1447, 47715_._142_._peg_._3045, 47715_._142_._peg_._563, 47715_._142_._peg_._1446, 47715_._142_._peg_._797, 47715_._142_._peg_._2586, 47715_._142_._peg_._2916, 47715_._142_._peg_._2917, 47715_._142_._peg_._1202, 47715_._142_._peg_._1203, 47715_._142_._peg_._648, 47715_._142_._peg_._28, 47715_._142_._peg_._1451, 47715_._142_._peg_._1452, 47715_._142_._peg_._1453, 47715_._142_._peg_._1397, 47715_._142_._peg_._3031, 47715_._142_._peg_._1674, 47715_._142_._peg_._798, 47715_._142_._peg_._1448